One subsystem of SRR9220047.asm1 (Gibbons-Lab/2021_microbiome_course_data), a genome-scale metabolic model of an organism or community that the file does not name: 7 reactions and 2 genes.
The model file names no subsystems; reactions are grouped by the subsystem or pathway that their identifiers have in BiGG, VMH, KEGG or MetaCyc, so a group may be only a fragment of its pathway.

- Betaine aldehyde + H2O + NADP+ → Glycine betaine + 2 H+ + NADPH in the cytosol. Betaine-aldehyde dehydrogenase (EC 1.2.1.8), encoded by k141_43_18. Rhea 30067, 30068; KEGG R02566; MetaNetX MNXR96238.
- Choline sulfate + H2O → Choline + H+ + Sulfate in the cytosol. CHOLINE-SULFATASE-RXN (EC 3.1.6.6), no gene assigned. Rhea 20820, 20821; KEGG R01028; MetaNetX MNXR96704.
- L-Carnitine + NAD+ → 3 dehydrocarnitine + H+ + NADH in the cytosol. Carnitine 3 dehydrogenase, no gene assigned.
- 3 dehydrocarnitine + Succinyl-CoA → 3 dehydrocarnitine coenzyme A + Succinate in the cytosol. 3 oxoacid CoA transferase  Succinyl CoA dehydrocarnitine, no gene assigned.
- CoA + 3 dehydrocarnitine coenzyme A ⇌ Acetyl-CoA + Glycine betaine coenzyme A in the cytosol. Glycine betaine CoA C acetyltransferase, encoded by k141_89_120.
- Glycine betaine coenzyme A + H2O → CoA + Glycine betaine + H+ in the cytosol. Glycine betaine CoA thioesterase, no gene assigned.
- Gamma-glutamyl-gamma-butyraldehyde + H2O + NAD+ ⇌ Gamma-glutamyl-gamma aminobutyric acid + 2 H+ + NADH in the cytosol. Gamma glutamyl gamma aminobutyric acid dehydrogenase, no gene assigned.

Genes: k141_43_18, k141_89_120

Subsystem: Alternate Carbon and Nitrogen source, Amines and Polyamines Metabolism